A KEGG organism pathway
Organism: Sphingopyxis sp. QXT-31 (Prokaryotes > Bacteria > Alphaproteobacteria > Sphingopyxis)
The steps and any description are KEGG's general ones. This genome's genes are matched to them by orthology.

Reaction sequence 1
1) L-Aspartate => Iminoaspartate. L-Aspartate + Oxygen <=> Iminoaspartate + Hydrogen peroxide (R00481, EC 1.4.3.16). Catalysed by L-aspartate oxidase: BWQ93_13890.
2) Iminoaspartate => Quinolinate. Quinolinate + 2 H2O + Orthophosphate <=> Iminoaspartate + Glycerone phosphate (R04292, EC 2.5.1.72). Catalysed by quinolinate synthase: BWQ93_19600.
3) Quinolinate => Nicotinate D-ribonucleotide. Nicotinate D-ribonucleotide + Diphosphate + CO2 <=> Quinolinate + 5-Phospho-alpha-D-ribose 1-diphosphate (R03348, EC 2.4.2.19). Catalysed by nicotinate-nucleotide pyrophosphorylase (carboxylating): BWQ93_07880.
4) Nicotinate D-ribonucleotide <=> Deamino-NAD+. ATP + Nicotinate D-ribonucleotide <=> Diphosphate + Deamino-NAD+ (R03005, EC 2.7.7.1, 2.7.7.18). Catalysed by nicotinate-nucleotide adenylyltransferase: BWQ93_18870; HTH-type transcriptional regulator, transcriptional repressor of NAD biosynthesis genes: BWQ93_18360.
5) Deamino-NAD+ => NAD+. ATP + Deamino-NAD+ + Ammonia <=> AMP + Diphosphate + NAD+ (R00189, EC 6.3.1.5). Catalysed by NAD+ synthase: BWQ93_16295.

Further reactions
Succinate semialdehyde => Succinate. Succinate semialdehyde + NAD+ + H2O <=> Succinate + NADH + H+ (R00713, EC 1.2.1.16). Catalysed by succinate-semialdehyde dehydrogenase / glutarate-semialdehyde dehydrogenase: BWQ93_12395.
Succinate semialdehyde => Succinate. Succinate semialdehyde + NADP+ + H2O <=> Succinate + NADPH + H+ (R00714, EC 1.2.1.16, 1.2.1.79). Catalysed by succinate-semialdehyde dehydrogenase / glutarate-semialdehyde dehydrogenase: BWQ93_12395.
Nicotinate D-ribonucleotide => Nicotinate D-ribonucleoside. Nicotinate D-ribonucleotide + H2O <=> Nicotinate D-ribonucleoside + Orthophosphate (R03346, EC 3.1.3.5). Catalysed by 5'/3'-nucleotidase: BWQ93_20470.
Deamino-NAD+ => Nicotinate D-ribonucleotide. Deamino-NAD+ + H2O <=> AMP + Nicotinate D-ribonucleotide (R03004, EC 3.6.1.22, 3.6.1.9). Catalysed by NAD+ diphosphatase: BWQ93_17670; nucleoside triphosphate diphosphatase: BWQ93_05385.
NAD+ => Nicotinamide D-ribonucleotide. NAD+ + H2O <=> AMP + Nicotinamide D-ribonucleotide (R00103, EC 3.6.1.22, 3.6.1.9). Catalysed by NAD+ diphosphatase: BWQ93_17670; nucleoside triphosphate diphosphatase: BWQ93_05385.
Nicotinamide D-ribonucleotide <=> NAD+. ATP + Nicotinamide D-ribonucleotide <=> Diphosphate + NAD+ (R00137, EC 2.7.7.1, 2.7.7.18). Catalysed by nicotinate-nucleotide adenylyltransferase: BWQ93_18870; HTH-type transcriptional regulator, transcriptional repressor of NAD biosynthesis genes: BWQ93_18360.
NAD+ => NADP+. ATP + NAD+ <=> ADP + NADP+ (R00104, EC 2.7.1.23). Catalysed by NAD+ kinase: BWQ93_10580.
NAD+ => Nicotinamide. NAD+ + Histone N6-acetyl-L-lysine + H2O <=> Nicotinamide + Histone-L-lysine + O-Acetyl-ADP-ribose + H+ (R10633, EC 2.3.1.286). Catalysed by NAD-dependent protein deacetylase/lipoamidase: BWQ93_17230.
NAD+ => Nicotinamide. NAD+ + Protein N6-acetyl-L-lysine + H2O <=> Nicotinamide + Protein lysine + O-Acetyl-ADP-ribose + H+ (R10634, EC 2.3.1.286). Catalysed by NAD-dependent protein deacetylase/lipoamidase: BWQ93_17230.
NAD+ <=> NADP+. NADPH + NAD+ + H+ <=> NADP+ + NADH + H+ (R13176, EC 7.1.1.1). Catalysed by proton-translocating NAD(P)+ transhydrogenase subunit alpha: BWQ93_04505, BWQ93_04530; proton-translocating NAD(P)+ transhydrogenase subunit beta: BWQ93_04535.
Nicotinamide D-ribonucleotide => Nicotinate D-ribonucleotide. Nicotinamide D-ribonucleotide + H2O <=> Nicotinate D-ribonucleotide + Ammonia (R02322, EC 3.5.1.42). Catalysed by nicotinamide-nucleotide amidase: BWQ93_02615, BWQ93_05335.
Nicotinamide D-ribonucleotide => Nicotinamide-beta-riboside. Nicotinamide D-ribonucleotide + H2O <=> Nicotinamide-beta-riboside + Orthophosphate (R02323, EC 3.1.3.5). Catalysed by 5'/3'-nucleotidase: BWQ93_20470.
Nicotinamide-beta-riboside => Nicotinamide D-ribonucleotide. ATP + Nicotinamide-beta-riboside <=> ADP + Nicotinamide D-ribonucleotide (R02324, EC 2.7.1.22). Catalysed by HTH-type transcriptional regulator, transcriptional repressor of NAD biosynthesis genes: BWQ93_18360.

This pathway is Nicotinate and nicotinamide metabolism - Sphingopyxis sp. QXT-31.
KEGG pathway sphq00760
Class: Metabolism > Metabolism of cofactors and vitamins

Modules complete in this genome
NAD biosynthesis, aspartate => quinolinate => NAD (M00115)
